Citric Acid Cycle in an organism or community that the file does not name
Subsystem of lane121s003979_bin.1.s (franciscozorrilla/soil_auxo), a genome-scale metabolic model of an organism or community that the file does not name. It holds 10 reactions and 14 genes.
The model file names no subsystems; reactions are grouped by the subsystem or pathway that their identifiers have in BiGG, VMH, KEGG or MetaCyc, so a group may be only a fragment of its pathway.

reaction | equation | compartment | EC | gene rule | PMID
FRD3: Fumarate reductase | 2-Demethylmenaquinol 8 + Fumarate → 2-Demethylmenaquinone 8 + Succinate | cytosol | 1.3.99.1 | - | -
SUCOAS: Succinyl-CoA synthetase (ADP-forming) | ATP + Coenzyme A + Succinate ⇌ ADP + Phosphate + Succinyl-CoA | cytosol | 6.2.1.5 | NODE_1_length_1346747_cov_118_252067_452 and NODE_1_length_1346747_cov_118_252067_453 | -
FUM: Fumarase | Fumarate + H2O ⇌ L-Malate | cytosol | 4.2.1.2 | NODE_8_length_201890_cov_113_324588_22 | -
MDH: Malate dehydrogenase | L-Malate + Nicotinamide adenine dinucleotide ⇌ H+ + Nicotinamide adenine dinucleotide - reduced + Oxaloacetate | cytosol | 1.1.1.299, 1.1.1.37 | NODE_1_length_1346747_cov_118_252067_1196 | -
CS: Citrate synthase | Acetyl-CoA + H2O + Oxaloacetate → Citrate + Coenzyme A + H+ | cytosol | 2.3.3.1, 2.3.3.16, 2.3.3.3 | NODE_1_length_1346747_cov_118_252067_1198 | -
ACONT: Aconitate hydratase | Citrate ⇌ Isocitrate | cytosol | 4.2.1.3 | NODE_1_length_1346747_cov_118_252067_163 | -
ICDHyr: Isocitrate dehydrogenase (NADP) | Isocitrate + Nicotinamide adenine dinucleotide phosphate ⇌ 2-Oxoglutarate + CO2 + Nicotinamide adenine dinucleotide phosphate - reduced | cytosol | 1.1.1.42 | NODE_1_length_1346747_cov_118_252067_1197 | -
AKGDH: 2-Oxogluterate dehydrogenase | 2-Oxoglutarate + Coenzyme A + Nicotinamide adenine dinucleotide → CO2 + Nicotinamide adenine dinucleotide - reduced + Succinyl-CoA | cytosol | 1.2.1.52, 1.2.4.2, 1.8.1.4, 2.3.1.61 | NODE_1_length_1346747_cov_118_252067_587 and NODE_2_length_434209_cov_115_571879_198 and NODE_2_length_434209_cov_115_571879_199 | -
OXGDC: 2 oxoglutarate decarboxylase | 2-Oxoglutarate + H+ → CO2 + Succinic semialdehyde | cytosol | 4.1.1.71 | NODE_11_length_179706_cov_127_741417_98 | -
SUCD1: Succinate dehydrogenase | Flavin adenine dinucleotide reduced + Fumarate → Flavin adenine dinucleotide oxidized + Succinate | cytosol | 1.3.5.1 | NODE_1_length_1346747_cov_118_252067_1120 and NODE_1_length_1346747_cov_118_252067_1121 and NODE_1_length_1346747_cov_118_252067_1122 | -

Genes: NODE_1_length_1346747_cov_118_252067_163, NODE_1_length_1346747_cov_118_252067_587, NODE_2_length_434209_cov_115_571879_198, NODE_2_length_434209_cov_115_571879_199, NODE_1_length_1346747_cov_118_252067_1198, NODE_8_length_201890_cov_113_324588_22, NODE_1_length_1346747_cov_118_252067_1197, NODE_1_length_1346747_cov_118_252067_1196, NODE_11_length_179706_cov_127_741417_98, NODE_1_length_1346747_cov_118_252067_1120, NODE_1_length_1346747_cov_118_252067_1121, NODE_1_length_1346747_cov_118_252067_1122, NODE_1_length_1346747_cov_118_252067_452, NODE_1_length_1346747_cov_118_252067_453